One subsystem of EMBL GEMs Agathobaculum desmolans ATCC 43058, a genome-scale metabolic model of Agathobaculum desmolans ATCC 43058: 6 reactions and 9 genes.
The model file names no subsystems; reactions are grouped by the subsystem or pathway that their identifiers have in BiGG, VMH, KEGG or MetaCyc, so a group may be only a fragment of its pathway.

- L-Alanine <-> D-Alanine in the cytosol. Alanine racemase (EC 5.1.1.1), encoded by WP_031473108.1.
- 2-Oxoglutarate + L-Alanine <-> L-Glutamate + Pyruvate in the cytosol. L-alanine transaminase (EC 2.6.1.2), encoded by WP_031474668.1.
- 2-Oxoglutarate + L-Aspartate <-> L-Glutamate + Oxaloacetate in the cytosol. Aspartate transaminase (EC 2.6.1.1), encoded by WP_031474990.1 or WP_031475192.1 or WP_031476551.1 or WP_078096905.1.
- 4-Phospho-L-aspartate + H+ + Nicotinamide adenine dinucleotide phosphate - reduced -> L-Aspartate 4-semialdehyde + Nicotinamide adenine dinucleotide phosphate + Phosphate in the cytosol. Aspartate semialdehyde dehydrogenase  irreversible (EC 1.2.1.11), encoded by WP_031475257.1.
- L-Asparagine + H2O -> L-Aspartate + Ammonium in the cytosol. L-asparaginase (EC 3.5.1.38), encoded by WP_051643269.1.
- L-Aspartate + ATP + L-Glutamine + H2O -> AMP + L-Asparagine + L-Glutamate + H+ + Diphosphate in the cytosol. Asparagine synthase (glutamine-hydrolysing) (EC 6.3.5.4), encoded by WP_031474942.1.

Subsystem: Alanine and Aspartate Metabolism